One subsystem of GCA_030296915.1 (dienerlab/2026_strain_course), a genome-scale metabolic model of an organism or community that the file does not name: 3 reactions and 1 gene.

1. diphosphate phosphohydrolase, EC 3.6.1.1
   H2O + PPi → 2 Phosphate + H+  (cytosol)
   Genes: AP028031_1_291

2. Triphosphate phosphohydrolase, EC 3.6.1.1
   H2O + Triphosphate → PPi + Phosphate + H+  (cytosol)
   Genes: AP028031_1_291

3. GMP:diphosphate 5-phospho-alpha-D-ribosyltransferase, EC 2.4.2.22
   PRPP + Guanine → PPi + H+ + GMP  (cytosol)

Subsystem: glyphosate degradation III